One subsystem of 2015_01_13_model (marichards/methanococcus), a genome-scale metabolic model of an organism or community that the file does not name: 41 reactions and 30 genes.
The model file names no subsystems; reactions are grouped by the subsystem or pathway that their identifiers have in BiGG, VMH, KEGG or MetaCyc, so a group may be only a fragment of its pathway.

1. precorrin-6Y:NADP+ oxidoreductase, EC 1.3.1.54
   NADP + Precorrin_6B <=> H + Precorrin_6A + NADPH  (cytosol)
   Genes: mmp0599

2. S-Adenosyl-L-methionine:uroporphyrin-III C-methyltransferase, EC 4.99.1.4
   2 H + Siroheme <=> Sirohydrochlorin + Fe2  (cytosol)
   Genes: mmp0089

3. Protoporphyrin ferro-lyase, EC 4.99.1.1
   Fe2 + Protoporphyrin => 2 H + Heme  (cytosol)

4. Fe(II):oxygen oxidoreductase, EC 1.16.3.1
   4 H + 4 Fe2 + O2 => 2 H2O + 4 fe3  (cytosol)

5. sirohydrochlorin cobalt-lyase, EC 4.99.1.3
   Sirohydrochlorin + Co2 <=> Cobalt-precorrin_2  (cytosol)
   Genes: mmp0164

6. S-Adenosyl-L-methionine:uroporphyrin-III C-methyltransferase, EC 1.3.1.76, 2.1.1.107
   NAD + Precorrin_2 <=> H + NADH + Sirohydrochlorin  (cytosol)
   Genes: mmp0966 or mmp0089

7. Nicotinate-nucleotide:dimethylbenzimidazole, EC 2.4.2.21
   Dimethylbenzimidazole + Nicotinate_ribonucleotide <=> H + Niacin + alpha-Ribazole_5'-phosphate  (cytosol)
   Genes: mmp0338

8. alpha-ribazole 5-phosphate phosphatase, EC 3.1.3.73
   H2O + alpha-Ribazole_5'-phosphate => H + Phosphate + alpha-Ribazole  (cytosol)

9. Adenosylcobalamin 5'-phosphate synthase, EC 2.7.8.26
   Adenosylcobinamide-GDP + alpha-Ribazole => GMP + Calomide  (cytosol)
   Genes: mmp0938

10. 5-Aminolevulinate hydro-lyase(adding 5-aminolevulinate and, EC 4.2.1.24
   2 5-Aminolevulinate => H + 2 H2O + Porphobilinogen  (cytosol)
   Genes: mmp1258

11. Porphobilinogen ammonia-lyase (polymerizing), EC 2.5.1.61, 4.3.1.8
   H2O + 4 Porphobilinogen => 4 NH3 + Hydroxymethylbilane  (cytosol)
   Genes: mmp0872

12. Hydroxymethylbilane hydro-lyase(cyclizing), EC 4.2.1.75
   Hydroxymethylbilane <=> H2O + UroporphyrinogenIII  (cytosol)
   Genes: mmp0394

13. S-Adenosyl-L-methionine:uroporphyrin-III C-methyltransferase, EC 2.1.1.107
   2 S-Adenosyl-L-methionine + UroporphyrinogenIII <=> 2 H + 2 S-Adenosyl-homocysteine + Precorrin_2  (cytosol)
   Genes: mmp0966

14. S-Adenosyl-L-methionine:precorrin-4 C20-methyltransferase, EC 2.1.1.130
   H + Precorrin_2 + S-Adenosyl-L-methionine <=> S-Adenosyl-homocysteine + Precorrin_3A  (cytosol)
   Genes: mmp0319

15. rxn07589, EC 2.1.1.196
   S-Adenosyl-L-methionine + Cobalt-precorrin_7 <=> CO2 + S-Adenosyl-homocysteine + Cobalt-precorrin_8  (cytosol)
   Genes: mmp1221

16. precorrin-8X methylmutase, EC 5.4.1.2
   Cobalt-precorrin_8 <=> Cobyrinate  (cytosol)
   Genes: mmp0330

17. rxn06979, EC 6.3.1.-
   2 H2O + 2 ATP + 2 L-Glutamine + Cobyrinate <=> 2 H + 2 Phosphate + 2 ADP + 2 L-Glutamate + CobIIyrinate_diamide  (cytosol)
   Genes: mmp1478 or mmp1477 or mmp0028

18. cob(II)yrinic acid-a,c-diamide:FMN oxidoreductase, EC 1.16.8.1
   2 CobIIyrinate_diamide + FMNH2 => 2 H + FMN + 2 CobIyrinate_diamide  (cytosol)
   Genes: mmp0115

19. ATP:cob(I)yrinic acid-a,c-diamide Cobeta-adenosyltransferase, EC 2.5.1.17
   ATP + CobIyrinate_diamide => Triphosphate + Adenosyl_cobyrinate_diamide  (cytosol)

20. adenosylcobyric acid synthase (glutamine-hydrolysing), EC 6.3.5.10
   4 H2O + 4 ATP + 4 L-Glutamine + Adenosyl_cobyrinate_diamide => 4 H + 4 Phosphate + 4 ADP + 4 L-Glutamate + Adenosylcobyric_acid  (cytosol)
   Genes: mmp1215

21. L-Glutamate:tRNA(Glu) ligase (AMP-forming), EC 6.1.1.17, 6.1.1.24
   H + ATP + L-Glutamate + tRNA-Glu => PPi + AMP + L-Glutamyl-tRNA-Glu  (cytosol)
   Genes: mmp1011

22. L-glutamate-semialdehyde: NADP+, EC 1.2.1.70
   H + NADPH + L-Glutamyl-tRNA-Glu <=> NADP + L-Glutamate1-semialdehyde + tRNA-Glu  (cytosol)
   Genes: mmp0088

23. (S)-4-Amino-5-oxopentanoate 4,5-aminomutase, EC 5.4.3.8
   5-Aminolevulinate <=> L-Glutamate1-semialdehyde  (cytosol)
   Genes: mmp0224

24. rxn07587, EC 2.1.1.195
   Cobalt-precorrin_5B + S-Adenosyl-L-methionine <=> H + S-Adenosyl-homocysteine + Cobalt-precorrin_6  (cytosol)
   Genes: mmp1203

25. precorrin-6A reductase, EC 1.3.1.54
   H + NADPH + Cobalt-precorrin_6 <=> NADP + Cobalt-precorrin_6B  (cytosol)
   Genes: mmp0599

26. rxn07588, EC 2.1.1.-, 2.1.1.132
   S-Adenosyl-L-methionine + Cobalt-precorrin_6B <=> H + S-Adenosyl-homocysteine + Cobalt-precorrin_7  (cytosol)
   Genes: mmp1227

27. S-Adenosyl-L-methionine:1-precorrin-6Y C5,15-methyltransferase, EC 2.1.1.132
   Precorrin_6B + 2 S-Adenosyl-L-methionine <=> 2 H + CO2 + 2 S-Adenosyl-homocysteine + Precorrin_8  (cytosol)
   Genes: mmp1227 or mmp1221

28. Precorrin 8X 11,12-methylmutase, EC 5.4.1.2
   H + Precorrin_8 <=> Hydrogenobyrinate  (cytosol)
   Genes: mmp0330

29. S-adenosyl-L-methionine:precorrin-4 C11 methyltransferase, EC 2.1.1.133
   S-Adenosyl-L-methionine + Precorrin_4 <=> H + S-Adenosyl-homocysteine + Precorrin_5  (cytosol)
   Genes: mmp1662

30. cobalt-precorrin-4 methyltransferase, EC 2.1.1.133
   S-Adenosyl-L-methionine + Cobalt-precorrin_4 <=> Cobalt-precorrin_5 + S-Adenosyl-homocysteine  (cytosol)
   Genes: mmp1662

31. rxn07586, EC 3.7.1.12
   H2O + Cobalt-precorrin_5 <=> H + Cobalt-precorrin_5B + Acetaldehyde  (cytosol)
   Genes: mmp1591

32. S-Adenosyl-L-methionine:precorrin-3B C17-methyltransferase, EC 2.1.1.131
   S-Adenosyl-L-methionine + Precorrin_3B <=> 2 H + S-Adenosyl-homocysteine + Precorrin_4  (cytosol)
   Genes: mmp0953

33. precorrin-3B C17-methyltransferase, EC 2.1.1.131
   S-Adenosyl-L-methionine + Cobalt-precorrin_3 <=> H + S-Adenosyl-homocysteine + Cobalt-precorrin_4  (cytosol)
   Genes: mmp0953

34. Uroporphyrinogen-III carboxy-lyase, EC 4.1.1.37
   4 H + UroporphyrinogenIII => 4 CO2 + CoproporphyrinogenIII  (cytosol)
   Genes: mmp0830 and mmp1150

35. Coproporphyrinogen:oxygen oxidoreductase(decarboxylating), EC 1.3.3.3
   2 H + O2 + CoproporphyrinogenIII => 2 CO2 + 2 H2O + ProtoporphyrinogenIX  (cytosol)

36. Protoporphyrinogen-IX:oxygen oxidoreductase, EC 1.3.3.4
   3 O2 + 2 ProtoporphyrinogenIX => 6 H2O + 2 Protoporphyrin  (cytosol)
   Genes: mmp0768

37. L-threonine-O-3-phosphate carboxy-lyase, EC 4.1.1.81
   H + L-Threonine_phosphate => CO2 + R-1-Aminopropan-2-yl_phosphate  (cytosol)
   Genes: mmp0231

38. ATP:cobinamide Cobeta-adenosyltransferase, EC 2.5.1.17
   ATP + Cobinamide => 2 H + Triphosphate + Adenosyl_cobinamide  (cytosol)

39. Adenosyl cobinamide kinase, EC 2.7.1.156
   ATP + Adenosyl_cobinamide => H + ADP + Adenosyl_cobinamide_phosphate  (cytosol)

40. Adenosyl cobinamide phosphate guanyltransferase, EC 2.7.7.62
   H + GTP + Adenosyl_cobinamide_phosphate => PPi + Adenosylcobinamide-GDP  (cytosol)

41. adenosylcobyric acid:(R)-1-aminopropan-2-ol ligase (ADP-forming), EC 6.3.1.10
   H + Phosphate + ADP + Adenosyl_cobinamide => ATP + Adenosylcobyric_acid + 1-Aminopropan-2-ol  (cytosol)
   Genes: mmp0951

Genes: mmp0599, mmp1591, mmp0089, mmp0319, mmp1221, mmp0338, mmp0330, mmp0164, mmp1203, mmp1258, mmp1227, mmp1662, mmp0966, mmp0224, mmp0231, mmp1478, mmp1477, mmp0028, mmp0872, mmp0088, mmp1011, mmp0953, mmp0394, mmp0830, mmp1150, mmp0951, mmp0115, mmp0768, mmp1215, mmp0938

Subsystem: Porphyrin and chlorophyll metabolism